A KEGG organism pathway
Organism: Coxiella endosymbiont of Amblyomma nuttalli (Prokaryotes > Bacteria > other Gammaproteobacteria > Coxiella)
Projected from a reference pathway through KEGG orthologs, so not all of it need apply to this organism.

Reaction sequence 1
Step 1: Acetyl-CoA + Oxaloacetate <=> Citrate. Citrate + CoA <=> Acetyl-CoA + H2O + Oxaloacetate (R00351, EC 2.3.3.5). Catalysed by 2-methylcitrate synthase: CEAn_00493.
Step 2: Citrate => Isocitrate. Citrate <=> cis-Aconitate + H2O (R01325, EC 4.2.1.3). Catalysed by aconitate hydratase: CEAn_00183. Then: Isocitrate <=> cis-Aconitate + H2O (R01900, EC 4.2.1.3). Catalysed by aconitate hydratase: CEAn_00183. Alternatively: Citrate <=> Isocitrate (R01324, EC 4.2.1.3). Catalysed by aconitate hydratase: CEAn_00183.
Step 3: Isocitrate => 2-Oxoglutarate. Isocitrate + NADP+ <=> Oxalosuccinate + NADPH + H+ (R01899, EC 1.1.1.42). Catalysed by isocitrate dehydrogenase: CEAn_00548. Then: Oxalosuccinate <=> 2-Oxoglutarate + CO2 (R00268, EC 1.1.1.42). Catalysed by isocitrate dehydrogenase: CEAn_00548. Alternatively: Isocitrate + NADP+ <=> 2-Oxoglutarate + CO2 + NADPH + H+ (R00267, EC 1.1.1.42). Catalysed by isocitrate dehydrogenase: CEAn_00548.
Step 4: 2-Oxoglutarate + Enzyme N6-(lipoyl)lysine => [Dihydrolipoyllysine-residue succinyltransferase] S-succinyldihydrolipoyllysine. 2-Oxoglutarate + Thiamin diphosphate <=> 3-Carboxy-1-hydroxypropyl-ThPP + CO2 (R00621, EC 1.2.4.2). Catalysed by 2-oxoglutarate dehydrogenase E1 component: CEAn_00150. Then: 3-Carboxy-1-hydroxypropyl-ThPP + Enzyme N6-(lipoyl)lysine <=> [Dihydrolipoyllysine-residue succinyltransferase] S-succinyldihydrolipoyllysine + Thiamin diphosphate (R03316, EC 1.2.4.2). Catalysed by 2-oxoglutarate dehydrogenase E1 component: CEAn_00150. Alternatively: 2-Oxoglutarate + Enzyme N6-(lipoyl)lysine <=> [Dihydrolipoyllysine-residue succinyltransferase] S-succinyldihydrolipoyllysine + CO2 (R01700, EC 1.2.4.2). Catalysed by 2-oxoglutarate dehydrogenase E1 component: CEAn_00150.
Step 5: [Dihydrolipoyllysine-residue succinyltransferase] S-succinyldihydrolipoyllysine => Succinyl-CoA + Enzyme N6-(dihydrolipoyl)lysine. Succinyl-CoA + Enzyme N6-(dihydrolipoyl)lysine <=> CoA + [Dihydrolipoyllysine-residue succinyltransferase] S-succinyldihydrolipoyllysine (R02570, EC 2.3.1.61). Catalysed by 2-oxoglutarate dehydrogenase E2 component (dihydrolipoamide succinyltransferase): CEAn_00151.
Step 6: Enzyme N6-(dihydrolipoyl)lysine => Enzyme N6-(lipoyl)lysine. Enzyme N6-(dihydrolipoyl)lysine + NAD+ <=> Enzyme N6-(lipoyl)lysine + NADH + H+ (R07618, EC 1.8.1.4). Catalysed by dihydrolipoyl dehydrogenase: CEAn_00471.
Step 7: Succinyl-CoA <=> Succinate. ATP + Succinate + CoA <=> ADP + Orthophosphate + Succinyl-CoA (R00405, EC 6.2.1.5). Catalysed by succinyl-CoA synthetase alpha subunit: CEAn_00153; succinyl-CoA synthetase beta subunit: CEAn_00152.
Step 8: Succinate <=> Fumarate. Quinone + Succinate <=> Hydroquinone + Fumarate (R02164, EC 1.3.5.1). Catalysed by succinate dehydrogenase flavoprotein subunit: CEAn_00148; succinate dehydrogenase iron-sulfur subunit: CEAn_00149; succinate dehydrogenase cytochrome b subunit: CEAn_00146; succinate dehydrogenase membrane anchor subunit: CEAn_00147.
Step 9: Fumarate <=> (S)-Malate. (S)-Malate <=> Fumarate + H2O (R01082, EC 4.2.1.2). Catalysed by fumarate hydratase, class II: CEAn_00426.
Step 10: (S)-Malate <=> Oxaloacetate. (S)-Malate + NAD+ <=> Oxaloacetate + NADH + H+ (R00342, EC 1.1.1.37). Catalysed by malate dehydrogenase: CEAn_00382.

Reaction sequence 2
Step 1: Glycerone phosphate <=> D-Glyceraldehyde 3-phosphate. D-Glyceraldehyde 3-phosphate <=> Glycerone phosphate (R01015, EC 5.3.1.1). Catalysed by triosephosphate isomerase (TIM): CEAn_00118.
Step 2: D-Glyceraldehyde 3-phosphate <=> 3-Phospho-D-glyceroyl phosphate. D-Glyceraldehyde 3-phosphate + Orthophosphate + NAD+ <=> 3-Phospho-D-glyceroyl phosphate + NADH + H+ (R01061, EC 1.2.1.12). Catalysed by glyceraldehyde 3-phosphate dehydrogenase (phosphorylating): CEAn_00693.
Step 3: 3-Phospho-D-glyceroyl phosphate <=> 3-Phospho-D-glycerate. ATP + 3-Phospho-D-glycerate <=> ADP + 3-Phospho-D-glyceroyl phosphate (R01512, EC 2.7.2.3). Catalysed by phosphoglycerate kinase: CEAn_00692.
Step 4: 3-Phospho-D-glycerate <=> 2-Phospho-D-glycerate. 2-Phospho-D-glycerate <=> 3-Phospho-D-glycerate (R01518, EC 5.4.2.12). Catalysed by 2,3-bisphosphoglycerate-independent phosphoglycerate mutase: CEAn_00088.
Step 5: 2-Phospho-D-glycerate <=> Phosphoenolpyruvate. 2-Phospho-D-glycerate <=> Phosphoenolpyruvate + H2O (R00658, EC 4.2.1.11). Catalysed by enolase 1/2/3: CEAn_00699.
Step 6: Phosphoenolpyruvate => Pyruvate. ATP + Pyruvate <=> ADP + Phosphoenolpyruvate (R00200, EC 2.7.1.40). Catalysed by pyruvate kinase: CEAn_00691.

Reaction sequence 3
Step 1: Glycine + Lipoylprotein <=> [Protein]-S8-aminomethyldihydrolipoyllysine + CO2 (R03425, EC 1.4.4.2). Catalysed by glycine cleavage system P protein (glycine dehydrogenase) subunit 1: CEAn_00188; glycine cleavage system P protein (glycine dehydrogenase) subunit 2: CEAn_00189.
Step 2: [Protein]-S8-aminomethyldihydrolipoyllysine + Tetrahydrofolate <=> Dihydrolipoylprotein + 5,10-Methylenetetrahydrofolate + Ammonia (R04125, EC 2.1.2.10). Catalysed by glycine cleavage system T protein (aminomethyltransferase): CEAn_00186.
Step 3: Dihydrolipoylprotein => Lipoylprotein. Dihydrolipoylprotein + NAD+ <=> Lipoylprotein + NADH + H+ (R03815, EC 1.8.1.4). Catalysed by dihydrolipoyl dehydrogenase: CEAn_00471.
Step 4: From the substrate of step 2: Glycine + Tetrahydrofolate => Ammonia + 5,10-Methylenetetrahydrofolate. Glycine + Tetrahydrofolate + NAD+ <=> 5,10-Methylenetetrahydrofolate + Ammonia + CO2 + NADH + H+ (R01221, EC 1.4.1.27). Catalysed by glycine cleavage system P protein (glycine dehydrogenase) subunit 1: CEAn_00188; glycine cleavage system P protein (glycine dehydrogenase) subunit 2: CEAn_00189; dihydrolipoyl dehydrogenase: CEAn_00471; glycine cleavage system T protein (aminomethyltransferase): CEAn_00186; glycine cleavage system H protein: CEAn_00187.

Reaction sequence 4 (genes listed for only part of it)
Step 1: CO2 + D-Ribulose 1,5-bisphosphate => 3-Phospho-D-glycerate. Reaction R00024. No gene is listed for this step.
Step 2: 3-Phospho-D-glycerate <=> 3-Phospho-D-glyceroyl phosphate. Reaction R01512 (CEAn_00692), as in step 3 of reaction sequence 2.
Step 3: 3-Phospho-D-glyceroyl phosphate <=> D-Glyceraldehyde 3-phosphate. Reaction R01061 (CEAn_00693), as in step 2 of reaction sequence 2.
Step 4: D-Glyceraldehyde 3-phosphate <=> Glycerone phosphate. Reaction R01015 (CEAn_00118), as in step 1 of reaction sequence 2.
Step 5: D-Glyceraldehyde 3-phosphate + Glycerone phosphate <=> D-Fructose 1,6-bisphosphate. D-Fructose 1,6-bisphosphate <=> Glycerone phosphate + D-Glyceraldehyde 3-phosphate (R01068, EC 4.1.2.13). Catalysed by fructose-bisphosphate aldolase, class II: CEAn_00690.
Step 6: D-Fructose 1,6-bisphosphate => D-Fructose 6-phosphate. Reaction R00762. No gene is listed for this step.
Step 7: D-Fructose 6-phosphate + D-Glyceraldehyde 3-phosphate <=> D-Erythrose 4-phosphate + D-Xylulose 5-phosphate (R01067, EC 2.2.1.1). Catalysed by transketolase: CEAn_00694.
Step 8: D-Erythrose 4-phosphate + Glycerone phosphate => Sedoheptulose 1,7-bisphosphate. Sedoheptulose 1,7-bisphosphate <=> Glycerone phosphate + D-Erythrose 4-phosphate (R01829, EC 4.1.2.13). Catalysed by fructose-bisphosphate aldolase, class II: CEAn_00690.
Step 9: From the product of step 7: D-Erythrose 4-phosphate + D-Fructose 6-phosphate <=> Sedoheptulose 7-phosphate + D-Glyceraldehyde 3-phosphate. Reaction R08575. No gene is listed for this step.
Step 10: From the product of step 8: Sedoheptulose 1,7-bisphosphate => Sedoheptulose 7-phosphate. Reaction R01845. No gene is listed for this step.
Step 11: Sedoheptulose 7-phosphate + D-Glyceraldehyde 3-phosphate <=> D-Ribose 5-phosphate + D-Xylulose 5-phosphate (R01641, EC 2.2.1.1). Catalysed by transketolase: CEAn_00694.
Step 12: D-Ribose 5-phosphate <=> D-Ribulose 5-phosphate (R01056, EC 5.3.1.6). Catalysed by ribose 5-phosphate isomerase A: CEAn_00747.
Step 13: From the product of step 11: D-Xylulose 5-phosphate <=> D-Ribulose 5-phosphate. D-Ribulose 5-phosphate <=> D-Xylulose 5-phosphate (R01529, EC 5.1.3.1). Catalysed by ribulose-phosphate 3-epimerase: CEAn_00725.
Step 14: D-Ribulose 5-phosphate => D-Ribulose 1,5-bisphosphate. Reaction R01523. No gene is listed for this step.

Further reactions
Acetyl-CoA => Malonyl-CoA. ATP + Acetyl-CoA + HCO3- <=> ADP + Orthophosphate + Malonyl-CoA (R00742, EC 6.4.1.2). Catalysed by acetyl-CoA carboxylase, biotin carboxylase subunit: CEAn_00180; acetyl-CoA carboxylase carboxyl transferase subunit alpha: CEAn_00096; acetyl-CoA carboxylase carboxyl transferase subunit beta: CEAn_00584; acetyl-CoA carboxylase biotin carboxyl carrier protein: CEAn_00181.
D-Fructose 6-phosphate => D-Fructose 1,6-bisphosphate. ATP + D-Fructose 6-phosphate <=> ADP + D-Fructose 1,6-bisphosphate (R00756, EC 2.7.1.11). Catalysed by ATP-dependent phosphofructokinase / diphosphate-dependent phosphofructokinase: CEAn_00452.
Glycine => L-Serine. 5,10-Methylenetetrahydrofolate + Glycine + H2O <=> Tetrahydrofolate + L-Serine (R00945, EC 2.1.2.1). Catalysed by glycine hydroxymethyltransferase: CEAn_00142.
10-Formyltetrahydrofolate => 5,10-Methenyltetrahydrofolate. 5,10-Methenyltetrahydrofolate + H2O <=> 10-Formyltetrahydrofolate + H+ (R01655, EC 3.5.4.9). Catalysed by methylenetetrahydrofolate dehydrogenase (NADP+) / methenyltetrahydrofolate cyclohydrolase: CEAn_00312.
5,10-Methenyltetrahydrofolate => 5,10-Methylenetetrahydrofolate. 5,10-Methylenetetrahydrofolate + NADP+ <=> 5,10-Methenyltetrahydrofolate + NADPH (R01220, EC 1.5.1.5). Catalysed by methylenetetrahydrofolate dehydrogenase (NADP+) / methenyltetrahydrofolate cyclohydrolase: CEAn_00312.
Oxaloacetate => Phosphoenolpyruvate. ATP + Oxaloacetate <=> ADP + Phosphoenolpyruvate + CO2 (R00341, EC 4.1.1.49). Catalysed by phosphoenolpyruvate carboxykinase (ATP): CEAn_00762.
3-Phosphonooxypyruvate => O-Phospho-L-serine. O-Phospho-L-serine + 2-Oxoglutarate <=> 3-Phosphonooxypyruvate + L-Glutamate (R04173, EC 2.6.1.52). Catalysed by phosphoserine aminotransferase: CEAn_00346.
D-Ribose 5-phosphate <=> 5-Phospho-alpha-D-ribose 1-diphosphate. ATP + D-Ribose 5-phosphate <=> AMP + 5-Phospho-alpha-D-ribose 1-diphosphate (R01049, EC 2.7.6.1). Catalysed by ribose-phosphate pyrophosphokinase: CEAn_00717.
(Z)-But-2-ene-1,2,3-tricarboxylate <=> (2S,3R)-3-Hydroxybutane-1,2,3-tricarboxylate. (2S,3R)-3-Hydroxybutane-1,2,3-tricarboxylate <=> (Z)-But-2-ene-1,2,3-tricarboxylate + H2O (R04425, EC 4.2.1.99). Catalysed by aconitate hydratase A / 2-methylisocitrate dehydratase: CEAn_00183.
Pyruvate => Acetyl-CoA. Pyruvate + CoA + NAD+ <=> Acetyl-CoA + CO2 + NADH + H+ (R00209, EC 1.2.1.104). Catalysed by pyruvate dehydrogenase E1 component: CEAn_00473; dihydrolipoyl dehydrogenase: CEAn_00471; pyruvate dehydrogenase E2 component (dihydrolipoyllysine-residue acetyltransferase): CEAn_00472.
Crotonoyl-CoA => Butanoyl-CoA. Butanoyl-CoA + NAD+ <=> Crotonoyl-CoA + NADH + H+ (R01171, EC 1.3.1.44). Catalysed by enoyl-[acyl-carrier protein] reductase / trans-2-enoyl-CoA reductase (NAD+): CEAn_00291.
2-Oxoglutarate => Succinyl-CoA. 2-Oxoglutarate + CoA + NAD+ <=> Succinyl-CoA + CO2 + NADH + H+ (R08549, EC 1.2.1.105). Catalysed by 2-oxoglutarate dehydrogenase E1 component: CEAn_00150; dihydrolipoyl dehydrogenase: CEAn_00471; 2-oxoglutarate dehydrogenase E2 component (dihydrolipoamide succinyltransferase): CEAn_00151.
L-Serine => Ammonia + Pyruvate. L-Serine <=> Pyruvate + Ammonia (R00220, EC 4.3.1.17). Catalysed by L-serine dehydratase: CEAn_00239.

The pathway described above: Carbon metabolism - Coxiella endosymbiont of Amblyomma nuttalli
KEGG pathway ceno01200
Class: Pathway map

Carbon metabolism is the most basic aspect of life. This map presents an overall view of central carbon metabolism, where the number of carbons is shown for each compound denoted by a circle, excluding a cofactor (CoA, CoM, THF, or THMPT) that is replaced by an asterisk. The map contains carbon utilization pathways of glycolysis (map00010), pentose phosphate pathway (map00030), and citrate cycle (map00020), and six known carbon fixation pathways (map00710 and map00720) as well as some pathways of methane metabolism (map00680). The six carbon fixation pathways are: (1) reductive pentose phosphate cycle (Calvin cycle) in plants and cyanobacteria that perform oxygenic photosynthesis, (2) reductive citrate cycle in photosynthetic green sulfur bacteria and some chemolithoautotrophs, (3) 3-hydroxypropionate bi-cycle in photosynthetic green nonsulfur bacteria, two variants of 4-hydroxybutyrate pathways in Crenarchaeota called (4) hydroxypropionate-hydroxybutyrate cycle and (5) dicarboxylate-hydroxybutyrate cycle, and (6) reductive acetyl-CoA pathway in methanogenic bacteria.

Modules complete in this genome
Citrate cycle, first carbon oxidation, oxaloacetate => 2-oxoglutarate (M00010)
Citrate cycle, second carbon oxidation, 2-oxoglutarate => oxaloacetate (M00011)
Glycolysis, core module involving three-carbon compounds (M00002)
PRPP biosynthesis, ribose-5P => PRPP (M00005)
Citrate cycle (TCA cycle, Krebs cycle) (M00009)
Glycine cleavage system (M00621)
Pyruvate oxidation, pyruvate => acetyl-CoA (M00307)
